One subsystem of Path2Models BMID000000140577, a genome-scale metabolic model of Muricauda ruestringensis (strain DSM 13258 / LMG 19739 / B1): 1 reaction and 3 genes.
The model assigns no subsystems; reactions are grouped by the KEGG pathway of their KEGG reaction, so a group may be only a fragment of its pathway. Arrows are two-way because the pipeline did not curate directions.

reaction | equation | compartment | EC | gene rule | PMID
dTDPglucose 4,6-hydro-lyase | H2O + dTDP-4-dehydro-6-deoxy-alpha-D-glucose ⇌ dTDP-alpha-D-glucose | intracellular | 4.2.1.46 | Murru_1355 or Murru_1373 or MetaCyc_GI6V_1372_MONOMER | -

Subsystem: Biosynthesis of vancomycin group antibiotics